The Consensus Genome-Scale Metabolic Model of Yeast (hongzhonglu/digital_cell_course): Histidine metabolism
Organism: Saccharomyces cerevisiae S288C
10 reactions and 7 genes.

1. ATP phosphoribosyltransferase (r_0225), EC 2.4.2.17
   ATP + PRPP -> 5-phosphoribosyl-ATP + diphosphate  (cytoplasm)
   Genes: HIS1 [YER055C]

2. phosphoribosyl-ATP pyrophosphatase (r_0910), EC 1.1.1.23, 3.5.4.19, 3.6.1.31
   5-phosphoribosyl-ATP + H2O -> 1-(5-phosphoribosyl)-5'-AMP + diphosphate + H+  (cytoplasm)
   Genes: HIS4 [YCL030C]

3. phosphoribosyl-AMP cyclohydrolase (r_0909), EC 1.1.1.23, 3.5.4.19, 3.6.1.31
   1-(5-phosphoribosyl)-5'-AMP + H2O -> 1-(5-phospho-D-ribosyl)-5-[(5-phospho-D-ribosylamino)methylideneamino]imidazole-4-carboxamide  (cytoplasm)
   Genes: HIS4 [YCL030C]
   Evidence: PMID 7049842

4. 1-(5-phosphoribosyl)-5-[(5-phosphoribosylamino)methylideneamino)imidazole-4-carboxamide isomerase (r_0007), EC 5.3.1.16
   1-(5-phospho-D-ribosyl)-5-[(5-phospho-D-ribosylamino)methylideneamino]imidazole-4-carboxamide -> 5-[(5-phospho-1-deoxy-D-ribulos-1-ylamino)methylideneamino]-1-(5-phospho-D-ribosyl)imidazole-4-carboxamide  (cytoplasm)
   Genes: HIS6 [YIL020C]

5. Imidazole-glycerol-3-phosphate synthase (r_0563), EC 2.4.2.-, 4.1.3.-
   5-[(5-phospho-1-deoxy-D-ribulos-1-ylamino)methylideneamino]-1-(5-phospho-D-ribosyl)imidazole-4-carboxamide + L-glutamine -> AICAR + D-erythro-1-(imidazol-4-yl)glycerol 3-phosphate + H+ + L-glutamate  (cytoplasm)
   Genes: HIS7 [YBR248C]

6. imidazoleglycerol-phosphate dehydratase (r_0564), EC 4.2.1.19
   D-erythro-1-(imidazol-4-yl)glycerol 3-phosphate -> 3-(imidazol-4-yl)-2-oxopropyl dihydrogen phosphate + H2O  (cytoplasm)
   Genes: HIS3 [YOR202W]

7. histidinol-phosphate transaminase (r_0538), EC 2.6.1.9
   3-(imidazol-4-yl)-2-oxopropyl dihydrogen phosphate + L-glutamate -> 2-oxoglutarate + L-histidinol phosphate  (cytoplasm)
   Genes: HIS5 [YIL116W]

8. histidinol-phosphatase (r_0537), EC 3.1.3.15
   H2O + L-histidinol phosphate -> L-histidinol + phosphate  (cytoplasm)
   Genes: HIS2 [YFR025C]

9. histidinol dehydrogenase (r_0536), EC 1.1.1.23, 3.5.4.19, 3.6.1.31
   H2O + L-histidinol + 2 NAD -> 3 H+ + L-histidine + 2 NADH  (cytoplasm)
   Genes: HIS4 [YCL030C]

10. raffinose invertase (r_4042)
   H2O + raffinose -> D-fructose + melibiose  (extracellular)
   Evidence: PMID 4967422
   Note: model.S(612,2007) curated (PR #222)